Butanoate metabolism in Escherichia coli O26 H11 str CFSAN001629
Subsystem of AGORA2 Escherichia coli O26 H11 str CFSAN001629, a genome-scale metabolic model of Escherichia coli O26 H11 str CFSAN001629, version 2.01. It holds 7 reactions and 7 genes.

1. (S)-3-Hydroxybutanoyl-coa[c] 3-epimerase (3HBCOAE), EC 5.1.2.3
   (S)-3-hydroxybutanoyl-CoA(4-) <-> (R)-3-hydroxybutanoyl-CoA(4-)  (cytosol)
   Genes: CFSAN001629_RS06115 or CFSAN001629_RS26395
   MetaNetX MNXR6494

2. (R)-3-Hydroxybutanoate:NAD+ oxidoreductase (BDH), EC 1.1.1.30
   (R)-3-hydroxybutyrate + NAD+ <-> Acetoacetate + H+ + NADH  (cytosol)
   Genes: CFSAN001629_RS01945
   MetaNetX MNXR943

3. glutaryl-CoA dehydrogenase (GLUTCOADH2), EC 1.3.8.6
   FAD + glutaryl-CoA(5-) + H+ -> crotonoyl-CoA(4-) + CO2 + FADH2  (cytosol)
   MetaNetX MNXR83034

4. acyl-CoA dehydrogenase (butanoyl-CoA) (ACOAD1), EC 1.3.8.1
   crotonoyl-CoA(4-) + H+ + NADH <-> Butanoyl-CoA + NAD+  (cytosol)
   Genes: CFSAN001629_RS06330
   MetaNetX MNXR410

5. malate decarboxylating oxidoreductase (decarboxylating) (MALDDH), EC 1.1.1.83
   D-Malate + NAD+ -> CO2 + NADH + Pyruvate  (cytosol)
   Genes: CFSAN001629_RS09690 and CFSAN001629_RS09690
   MetaNetX MNXR3382

6. succinate-semialdehyde dehydrogenase (NAD), reversible (SSALxr), EC 1.2.1.16, 1.2.1.24
   H2O + NAD+ + Succinic semialdehyde <-> 2 H+ + NADH + Succinate  (cytosol)
   Genes: CFSAN001629_RS08060
   MetaNetX MNXR4909

7. succinate-semialdehyde dehydrogenase (NADP), reversible (SSALyr), EC 1.2.1.16
   H2O + NADP+ + Succinic semialdehyde <-> 2 H+ + NADPH + Succinate  (cytosol)
   Genes: CFSAN001629_RS04845
   MetaNetX MNXR4910